# Mycolic acid biosynthesis - Listeria monocytogenes CLIP 80459 (serotype 4b)
KEGG pathway lmc00074
Organism: Listeria monocytogenes CLIP 80459 (serotype 4b) (Prokaryotes > Bacteria > Bacilli > Listeria)
Genes are placed on KEGG's reference pathway by orthology. The organism may not use every step.
Class: Metabolism > Lipid metabolism

Mycolic acids are alpha-alkyl, beta-hydroxy long-chain fatty acids, which are essential components of the cell walls of mycobacteria and related bacteria such as Nocardia and Rhodococcus. The structures of mycolic acids are composed of a meromycolic chain and an alpha-branch. Functional groups and carbon chain lengths vary depending on the genus, species and strain levels of bacteria. Corynebacteria also synthesize mycolic acids, called corynomycolic acids, which are shorter and less modified than mycobacterial mycolic acids. In mycobacteria, the biosynthetic pathway starts with de novo synthesis and elongation of fatty acids by FAS I and FAS II, respectively. FAS II products undergo further elongation, desaturation and modification to produce meromycolic acids, while carboxylation of very-long-chain acyl-CoA further elongated by FAS I yields carboxyacyl-CoA (alpha-branch). Mycolic beta-ketoester formed by condensation of the activated meromycolic chain and the carboxylated acyl chain, upon reduction, leads to the mature mycolate, TMM (trehalose monomycolate). Mycolyltransferase (Ag85) then catalyzes the transfer of a mycolate from TMM to the cell wall arabinogalactan and to other TMMs to form mAGP and TDM (trehalose dimycolate), respectively.

## Reactions
- Malonyl-CoA + Acyl-carrier protein => Malonyl-[acyl-carrier protein]. Malonyl-CoA + Acyl-carrier protein <=> CoA + Malonyl-[acyl-carrier protein] (R01626, EC 2.3.1.39). Catalysed by [acyl-carrier-protein] S-malonyltransferase: fabD (Lm4b_01824).
- Apo-[acyl-carrier protein] => Acyl-carrier protein. CoA + Apo-[acyl-carrier protein] <=> Adenosine 3',5'-bisphosphate + Acyl-carrier protein (R01625, EC 2.7.8.7). Catalysed by holo-[acyl-carrier protein] synthase: Lm4b_00903.

## Other genes on the map
- acpA (Lm4b_01822): Putative acyl carrier protein [K02078]
